A KEGG organism pathway
Organism: Hydrogenophaga sp. PAMC20947 (Prokaryotes > Bacteria > Betaproteobacteria > Hydrogenophaga)
Derived from the reference map by orthology, which does not show that the pathway is active here.

## Reaction sequence 1 (genes listed for only part of it)
1) Sulfur-carrier protein => Adenylyl-[sulfur-carrier protein]. Reaction R07459. No gene is listed for this step.
2) Adenylyl-[sulfur-carrier protein] => Thiocarboxy-[sulfur-carrier protein]. Reaction R07461. No gene is listed for this step.
3) New starting compound: Glycine => Iminoglycine. Glycine + Oxygen <=> Iminoglycine + Hydrogen peroxide (R07463, EC 1.4.3.19). Catalysed by glycine oxidase: E5678_00335.
4) 1-Deoxy-D-xylulose 5-phosphate + Iminoglycine + Thiocarboxy-[sulfur-carrier protein] => 2-[(2R,5Z)-2-Carboxy-4-methylthiazol-5(2H)-ylidene]ethyl phosphate. 1-Deoxy-D-xylulose 5-phosphate + Iminoglycine + Thiocarboxy-[sulfur-carrier protein] <=> 2-[(2R,5Z)-2-Carboxy-4-methylthiazol-5(2H)-ylidene]ethyl phosphate + Sulfur-carrier protein + 2 H2O (R10247, EC 2.8.1.10). Catalysed by thiazole synthase: E5678_00320.
5) 2-[(2R,5Z)-2-Carboxy-4-methylthiazol-5(2H)-ylidene]ethyl phosphate => 2-(2-Carboxy-4-methylthiazol-5-yl)ethyl phosphate. Reaction R09977. No gene is listed for this step.
6) New starting compound: Aminoimidazole ribotide => 4-Amino-2-methyl-5-(phosphooxymethyl)pyrimidine. Aminoimidazole ribotide + S-Adenosyl-L-methionine <=> 4-Amino-2-methyl-5-(phosphooxymethyl)pyrimidine + 5'-Deoxyadenosine + L-Methionine + Formate + CO (R03472, EC 4.1.99.17). Catalysed by phosphomethylpyrimidine synthase: thiC (E5678_00340).
7) 4-Amino-2-methyl-5-(phosphooxymethyl)pyrimidine => 4-Amino-5-hydroxymethyl-2-methylpyrimidine diphosphate. ATP + 4-Amino-2-methyl-5-(phosphooxymethyl)pyrimidine <=> ADP + 4-Amino-5-hydroxymethyl-2-methylpyrimidine diphosphate (R04509, EC 2.7.4.7). Catalysed by hydroxymethylpyrimidine/phosphomethylpyrimidine kinase: E5678_20820; hydroxymethylpyrimidine kinase / phosphomethylpyrimidine kinase / thiamine-phosphate diphosphorylase: thiD (E5678_00315).
8) 4-Amino-5-hydroxymethyl-2-methylpyrimidine diphosphate + 2-(2-Carboxy-4-methylthiazol-5-yl)ethyl phosphate => Thiamin monophosphate. 4-Amino-5-hydroxymethyl-2-methylpyrimidine diphosphate + 2-(2-Carboxy-4-methylthiazol-5-yl)ethyl phosphate <=> Thiamin monophosphate + Diphosphate + CO2 (R10712, EC 2.5.1.3). Catalysed by hydroxymethylpyrimidine kinase / phosphomethylpyrimidine kinase / thiamine-phosphate diphosphorylase: thiD.
9) Thiamin monophosphate => Thiamin diphosphate. ATP + Thiamin monophosphate <=> ADP + Thiamin diphosphate (R00617, EC 2.7.4.16). Catalysed by thiamine-monophosphate kinase: thiL (E5678_15710).

## Reaction sequence 2 (genes listed for only part of it)
1) 5-(2-Hydroxyethyl)-4-methylthiazole => 4-Methyl-5-(2-phosphooxyethyl)thiazole. Reaction R04448. No gene is listed for this step.
2) New starting compound: 4-Amino-5-hydroxymethyl-2-methylpyrimidine => 4-Amino-2-methyl-5-(phosphooxymethyl)pyrimidine. ATP + 4-Amino-5-hydroxymethyl-2-methylpyrimidine <=> ADP + 4-Amino-2-methyl-5-(phosphooxymethyl)pyrimidine (R03471, EC 2.7.1.49). Catalysed by hydroxymethylpyrimidine/phosphomethylpyrimidine kinase: E5678_20820; hydroxymethylpyrimidine kinase / phosphomethylpyrimidine kinase / thiamine-phosphate diphosphorylase: thiD.
3) 4-Amino-2-methyl-5-(phosphooxymethyl)pyrimidine => 4-Amino-5-hydroxymethyl-2-methylpyrimidine diphosphate. Reaction R04509 (E5678_20820, thiD), as in step 7 of reaction sequence 1.
4) 4-Amino-5-hydroxymethyl-2-methylpyrimidine diphosphate + 4-Methyl-5-(2-phosphooxyethyl)thiazole => Thiamin monophosphate. 4-Amino-5-hydroxymethyl-2-methylpyrimidine diphosphate + 4-Methyl-5-(2-phosphooxyethyl)thiazole <=> Diphosphate + Thiamin monophosphate (R03223, EC 2.5.1.3). Catalysed by hydroxymethylpyrimidine kinase / phosphomethylpyrimidine kinase / thiamine-phosphate diphosphorylase: thiD.

## Further reactions
- Thiamin monophosphate => Thiamine. Thiamin monophosphate + H2O <=> Thiamine + Orthophosphate (R02135, EC 3.1.3.100). Catalysed by ribosome biogenesis GTPase / thiamine phosphate phosphatase: rsgA (E5678_10200).
- Thiamin diphosphate => Thiamin monophosphate. Thiamin diphosphate + H2O <=> Thiamin monophosphate + Orthophosphate (R00615, EC 3.6.1.-). Catalysed by ribosome biogenesis GTPase / thiamine phosphate phosphatase: rsgA.
- Thiamin diphosphate => Thiamin triphosphate. Thiamin diphosphate + ADP <=> Thiamin triphosphate + AMP (R11319, EC 2.7.4.3). Catalysed by adenylate kinase: E5678_04340.
- D-Glyceraldehyde 3-phosphate + Pyruvate => 1-Deoxy-D-xylulose 5-phosphate. Pyruvate + D-Glyceraldehyde 3-phosphate <=> 1-Deoxy-D-xylulose 5-phosphate + CO2 (R05636, EC 2.2.1.7). Catalysed by 1-deoxy-D-xylulose-5-phosphate synthase: E5678_07725.
- [Enzyme]-cysteine + L-Cysteine => [Enzyme]-S-sulfanylcysteine. [Enzyme]-cysteine + L-Cysteine <=> [Enzyme]-S-sulfanylcysteine + L-Alanine (R07460, EC 2.8.1.7). Catalysed by cysteine desulfurase: E5678_06580.

## Compounds on the reference map, across all species
NAD+; Pyridoxal phosphate; Pyruvate; Glycine; Thiamin diphosphate; L-Tyrosine; L-Cysteine; D-Glyceraldehyde 3-phosphate; Thiamine; Thiamin monophosphate; 4-Amino-5-hydroxymethyl-2-methylpyrimidine; Thiamine acetic acid; Thiamin triphosphate; Aminoimidazole ribotide; 5-(2-Hydroxyethyl)-4-methylthiazole; 4-Methyl-5-(2-phosphooxyethyl)thiazole; 4-Amino-2-methyl-5-(phosphooxymethyl)pyrimidine; 4-Amino-5-hydroxymethyl-2-methylpyrimidine diphosphate; Thiamine aldehyde; 1-Deoxy-D-xylulose 5-phosphate; Iminoglycine; Sulfur-carrier protein; [Enzyme]-cysteine; [Enzyme]-S-sulfanylcysteine; Adenylyl-[sulfur-carrier protein]; Thiocarboxy-[sulfur-carrier protein]; N-Formyl-4-amino-5-aminomethyl-2-methylpyrimidine; 2-[(2R,5Z)-2-Carboxy-4-methylthiazol-5(2H)-ylidene]ethyl phosphate; 2-(2-Carboxy-4-methylthiazol-5-yl)ethyl phosphate; 4-Amino-5-aminomethyl-2-methylpyrimidine; ADP-5-ethyl-4-methylthiazole-2-carboxylate

The pathway described above: Thiamine metabolism - Hydrogenophaga sp. PAMC20947
KEGG pathway hyc00730
Class: Metabolism > Metabolism of cofactors and vitamins

## Related pathways
- Glycolysis / Gluconeogenesis; Purine metabolism; Glycine, serine and threonine metabolism; Cysteine and methionine metabolism; Phenylalanine, tyrosine and tryptophan biosynthesis; Vitamin B6 metabolism
